One subsystem of 1120942.4 (emmamglass/ProbioticsAndWomensHealth), a genome-scale metabolic model of Schaalia georgiae DSM 6843: 7 reactions and 12 genes.
The model file names no subsystems; reactions are grouped by the subsystem or pathway that their identifiers have in BiGG, VMH, KEGG or MetaCyc, so a group may be only a fragment of its pathway.
The model names genes by KEGG entries, such as spiu:SPICUR_03650. These are probably homologs, not this organism's own genes.

reaction | equation | compartment | EC | gene rule | PMID
L-Lactate Dehydrogenase (Ferricytochrome) | 2 Cytochrome c3+ + L-Lactate ⇌ 2 Cytochrome c2+ + Pyruvate + 2 H+ | cytosol | 1.1.2.3 | spiu:SPICUR_03650 | -
NTP:pyruvate O2-phosphotransferase | NTP + Pyruvate ⇌ NDP + Phosphoenolpyruvate + H+ | cytosol | 2.7.1.40 | amy:ADJ76_02875 | -
'malic' enzyme | NAD + L-Malate ⇌ NADH + CO2 + Pyruvate | cytosol | 1.1.1.38, 1.1.1.39 | soo:FBF35_06890 | -
Pyruvate Formate Lyase | CoA + Pyruvate ⇌ Acetyl-CoA + Formate | cytosol | 2.3.1.54 | amy:ADJ76_04245 or soo:FBF35_04080 | -
Ppdk | ATP + Phosphate + Pyruvate → PPi + AMP + Phosphoenolpyruvate + 2 H+ | cytosol | 2.7.9.1 | amy:ADJ76_06575 | -
Glyoxalase Ii | (R)-S-Lactoylglutathione + H2O ⇌ GSH + D-Lactate + H+ | cytosol | 3.1.2.6 | soo:FBF35_05765 or hdf:AArcSl_2200 or amy:ADJ76_00900 | -
(R)-S-Lactoylglutathione methylglyoxal-lyase (isomerizing) | (R)-S-Lactoylglutathione ⇌ 2-Oxopropanal + GSH | cytosol | 4.4.1.5 | rch:RUM_06570 or ppi:YSA_06744 or amy:ADJ76_08835 | -

Subsystem: Pyruvate metabolism